A KEGG organism pathway
Organism: Bacillus velezensis AS43.3 (Prokaryotes > Bacteria > Bacilli > Bacillus) (part 2 of 3)
Projected from a reference pathway through KEGG orthologs, so not all of it need apply to this organism.

[Reaction sequence 16 (genes listed for only part of it)]
3) L-Aspartate 4-semialdehyde <=> (2S,4S)-4-Hydroxy-2,3,4,5-tetrahydrodipicolinate. L-Aspartate 4-semialdehyde + Pyruvate <=> (2S,4S)-4-Hydroxy-2,3,4,5-tetrahydrodipicolinate + H2O (R10147, EC 4.3.3.7). Catalysed by 4-hydroxy-tetrahydrodipicolinate synthase: B938_02590, B938_08615.
4) (2S,4S)-4-Hydroxy-2,3,4,5-tetrahydrodipicolinate <=> 2,3,4,5-Tetrahydrodipicolinate. 2,3,4,5-Tetrahydrodipicolinate + NAD+ + H2O <=> (2S,4S)-4-Hydroxy-2,3,4,5-tetrahydrodipicolinate + NADH + H+ (R04198, EC 1.17.1.8). Catalysed by 4-hydroxy-tetrahydrodipicolinate reductase: B938_10665. Alternatively: 2,3,4,5-Tetrahydrodipicolinate + NADP+ + H2O <=> (2S,4S)-4-Hydroxy-2,3,4,5-tetrahydrodipicolinate + NADPH + H+ (R04199, EC 1.17.1.8). Catalysed by 4-hydroxy-tetrahydrodipicolinate reductase: B938_10665.
5) 2,3,4,5-Tetrahydrodipicolinate <=> LL-2,6-Diaminoheptanedioate. Reaction R07613. No gene is listed for this step.
6) LL-2,6-Diaminoheptanedioate <=> meso-2,6-Diaminoheptanedioate (R02735, EC 5.1.1.7). Catalysed by diaminopimelate epimerase: dapF (B938_14995).
7) meso-2,6-Diaminoheptanedioate <=> L-Lysine. meso-2,6-Diaminoheptanedioate <=> L-Lysine + CO2 (R00451, EC 4.1.1.20). Catalysed by diaminopimelate decarboxylase: B938_11105.

[Reaction sequence 17]
1) Chorismate <=> Anthranilate. Chorismate + Ammonia <=> Anthranilate + Pyruvate + H2O (R00985, EC 4.1.3.27). Catalysed by anthranilate synthase component I: B938_10765. Alternatively: Chorismate + L-Glutamine <=> Anthranilate + Pyruvate + L-Glutamate (R00986, EC 4.1.3.27). Catalysed by anthranilate synthase component I: B938_10765.
2) Anthranilate <=> N-(5-Phospho-D-ribosyl)anthranilate. N-(5-Phospho-D-ribosyl)anthranilate + Diphosphate <=> Anthranilate + 5-Phospho-alpha-D-ribose 1-diphosphate (R01073, EC 2.4.2.18). Catalysed by anthranilate phosphoribosyltransferase: trpD (B938_10760).
3) N-(5-Phospho-D-ribosyl)anthranilate <=> 1-(2-Carboxyphenylamino)-1-deoxy-D-ribulose 5-phosphate (R03509, EC 5.3.1.24). Catalysed by phosphoribosylanthranilate isomerase: B938_10750.
4) 1-(2-Carboxyphenylamino)-1-deoxy-D-ribulose 5-phosphate <=> Indoleglycerol phosphate. 1-(2-Carboxyphenylamino)-1-deoxy-D-ribulose 5-phosphate <=> Indoleglycerol phosphate + CO2 + H2O (R03508, EC 4.1.1.48). Catalysed by indole-3-glycerol phosphate synthase: trpC (B938_10755).
5) Indoleglycerol phosphate <=> L-Tryptophan. L-Serine + Indoleglycerol phosphate <=> L-Tryptophan + D-Glyceraldehyde 3-phosphate + H2O (R02722, EC 4.2.1.20). Catalysed by tryptophan synthase alpha chain: trpA (B938_10740); tryptophan synthase beta chain: B938_10745.

[Reaction sequence 18 (genes listed for only part of it)]
1) Ammonia <=> L-Glutamine. ATP + L-Glutamate + Ammonia <=> ADP + Orthophosphate + L-Glutamine (R00253, EC 6.3.1.2). Catalysed by glutamine synthetase: B938_08960.
2) L-Glutamine <=> Carbamoyl phosphate. 2 ATP + L-Glutamine + HCO3- + H2O <=> 2 ADP + Orthophosphate + L-Glutamate + Carbamoyl phosphate (R00575, EC 6.3.5.5). Catalysed by carbamoyl-phosphate synthase large subunit: carB (B938_05450), carB (B938_07965); carbamoyl-phosphate synthase small subunit: B938_05445, B938_07960.
3) Carbamoyl phosphate <=> L-Citrulline. Carbamoyl phosphate + L-Ornithine <=> Orthophosphate + L-Citrulline (R01398, EC 2.1.3.3). Catalysed by ornithine carbamoyltransferase: B938_05455.
4) L-Citrulline <=> N-(L-Arginino)succinate. ATP + L-Citrulline + L-Aspartate <=> AMP + Diphosphate + N-(L-Arginino)succinate (R01954, EC 6.3.4.5). Catalysed by argininosuccinate synthase: B938_13655.
5) N-(L-Arginino)succinate <=> L-Arginine. N-(L-Arginino)succinate <=> Fumarate + L-Arginine (R01086, EC 4.3.2.1). Catalysed by argininosuccinate lyase: B938_13650.
6) L-Arginine <=> CO2 + Ammonia. Reaction R13308. No gene is listed for this step.

[Reaction sequence 19 (genes listed for only part of it)]
1) Acetyl-CoA + Oxaloacetate <=> Citrate. Citrate + CoA <=> Acetyl-CoA + H2O + Oxaloacetate (R00351, EC 2.3.3.1, 2.3.3.5). Catalysed by citrate synthase: B938_04635, B938_11585; 2-methylcitrate synthase: B938_13540.
2) Citrate <=> cis-Aconitate. Citrate <=> cis-Aconitate + H2O (R01325, EC 4.2.1.3). Catalysed by aconitate hydratase A / 2-methylisocitrate dehydratase: B938_09215.
3) cis-Aconitate <=> Isocitrate. Isocitrate <=> cis-Aconitate + H2O (R01900, EC 4.2.1.3). Catalysed by aconitate hydratase A / 2-methylisocitrate dehydratase: B938_09215.
4) Isocitrate <=> Glyoxylate. Reaction R00479. No gene is listed for this step.
5) Acetyl-CoA + Glyoxylate => (S)-Malate. Reaction R00472 or R00473 then R10612. No gene is listed for this step.
6) (S)-Malate <=> Oxaloacetate. (S)-Malate + NAD+ <=> Oxaloacetate + NADH + H+ (R00342, EC 1.1.1.37). Catalysed by malate dehydrogenase: B938_13530.

[Reaction sequence 20]
1) Chorismate <=> Prephenate (R01715, EC 5.4.99.5). Catalysed by chorismate mutase: B938_10770; chorismate mutase: B938_12900; 3-deoxy-7-phosphoheptulonate synthase / chorismate mutase: B938_13900.
2) Prephenate <=> Phenylpyruvate. Prephenate <=> Phenylpyruvate + H2O + CO2 (R01373, EC 4.2.1.51). Catalysed by prephenate dehydratase: B938_12895.
3) Phenylpyruvate <=> L-Phenylalanine. L-Phenylalanine + 2-Oxoglutarate <=> Phenylpyruvate + L-Glutamate (R00694, EC 2.6.1.1, 2.6.1.9). Catalysed by aspartate aminotransferase: B938_10605; histidinol-phosphate aminotransferase: B938_10735; aspartate aminotransferase: B938_04690.

[Further reactions]
  3-Oxo-OPC8-CoA <=> OPC6-CoA. OPC6-CoA + Acetyl-CoA <=> CoA + 3-Oxo-OPC8-CoA (R07891, EC 2.3.1.16). Catalysed by acetyl-CoA acyltransferase: B938_15325.
  3-Oxo-OPC6-CoA <=> OPC4-CoA. OPC4-CoA + Acetyl-CoA <=> CoA + 3-Oxo-OPC6-CoA (R07895, EC 2.3.1.16). Catalysed by acetyl-CoA acyltransferase: B938_15325.
  3-Oxo-OPC4-CoA <=> (+)-7-Isojasmonic acid CoA. (+)-7-Isojasmonic acid CoA + Acetyl-CoA <=> CoA + 3-Oxo-OPC4-CoA (R07899, EC 2.3.1.16). Catalysed by acetyl-CoA acyltransferase: B938_15325.
  Geranylgeranyl diphosphate <=> Prephytoene diphosphate. 2 Geranylgeranyl diphosphate <=> Diphosphate + Prephytoene diphosphate (R02065, EC 2.5.1.32). Catalysed by 15-cis-phytoene synthase: B938_05305.
  Prephytoene diphosphate <=> 15-cis-Phytoene. Prephytoene diphosphate <=> Diphosphate + 15-cis-Phytoene (R04218, EC 2.5.1.32). Catalysed by 15-cis-phytoene synthase: B938_05305.
  Acetyl-CoA <=> Acetoacetyl-CoA. 2 Acetyl-CoA <=> CoA + Acetoacetyl-CoA (R00238, EC 2.3.1.16, 2.3.1.9). Catalysed by acetyl-CoA C-acetyltransferase: B938_05080, B938_11600; acetyl-CoA acyltransferase: B938_15325.
  trans-Anhydromevalonate 5-phosphate <=> Isopentenyl phosphate. trans-Anhydromevalonate 5-phosphate <=> Isopentenyl phosphate + CO2 (R12895, EC 4.1.1.126). Catalysed by flavin prenyltransferase: B938_01665.
  Glycolate + Oxygen <=> Glyoxylate + Hydrogen peroxide (R00475, EC 1.1.3.15). Catalysed by glycolate dehydrogenase FAD-linked subunit: B938_13310; glycolate dehydrogenase iron-sulfur subunit: B938_13315.
  Hydrogen peroxide <=> Oxygen. 2 Hydrogen peroxide <=> Oxygen + 2 H2O (R00009, EC 1.11.1.6). Catalysed by catalase: B938_04320, B938_18410, B938_18540.
  Glyoxylate + L-Glutamate <=> 2-Oxoglutarate + Glycine. Glycine + 2-Oxoglutarate <=> Glyoxylate + L-Glutamate (R00372, EC 2.6.1.-). Catalysed by 2-aminoadipate transaminase: B938_16135.
  Glycine <=> L-Serine. 5,10-Methylenetetrahydrofolate + Glycine + H2O <=> Tetrahydrofolate + L-Serine (R00945, EC 2.1.2.1). Catalysed by glycine hydroxymethyltransferase: glyA (B938_17480).
  Hydroxypyruvate <=> D-Glycerate. D-Glycerate + NAD+ <=> Hydroxypyruvate + NADH + H+ (R01388, EC 1.1.1.81). Catalysed by glyoxylate/hydroxypyruvate/2-ketogluconate reductase: B938_16390.
  Hydroxypyruvate <=> D-Glycerate. D-Glycerate + NADP+ <=> Hydroxypyruvate + NADPH + H+ (R01392, EC 1.1.1.79, 1.1.1.81). Catalysed by glyoxylate/hydroxypyruvate/2-ketogluconate reductase: B938_16390.
  Glycine <=> Ammonia. Glycine + Tetrahydrofolate + NAD+ <=> 5,10-Methylenetetrahydrofolate + Ammonia + CO2 + NADH + H+ (R01221, EC 1.4.1.27). Catalysed by glycine cleavage system P protein (glycine dehydrogenase) subunit 1: B938_11835; glycine cleavage system P protein (glycine dehydrogenase) subunit 2: B938_11830; dihydrolipoyl dehydrogenase: acoL (B938_04000), B938_07525, B938_11545; glycine cleavage system T protein (aminomethyltransferase): gcvT (B938_11840); glycine cleavage system H protein: B938_15310.
  4-Hydroxy-3-polyprenylbenzoate <=> 2-Polyprenylphenol. 2-Polyprenylphenol + CO2 <=> 4-Hydroxy-3-polyprenylbenzoate (R04985, EC 4.1.1.98). Catalysed by flavin prenyltransferase: B938_01665.
  2-Methoxy-6-all-trans-polyprenyl-1,4-benzoquinol <=> 5-Methoxy-2-methyl-3-(all-trans-polyprenyl)benzene-1,4-diol. S-Adenosyl-L-methionine + 2-Methoxy-6-all-trans-polyprenyl-1,4-benzoquinol <=> S-Adenosyl-L-homocysteine + 5-Methoxy-2-methyl-3-(all-trans-polyprenyl)benzene-1,4-diol (R09737, EC 2.1.1.201). Catalysed by demethylmenaquinone methyltransferase / 2-methoxy-6-polyprenyl-1,4-benzoquinol methylase: ubiE.
  D-Fructose 6-phosphate <=> D-Mannose 6-phosphate. D-Mannose 6-phosphate <=> D-Fructose 6-phosphate (R00772, EC 5.3.1.8). Catalysed by mannose-6-phosphate isomerase: B938_12500, B938_16900, B938_18400.
  Anthraniloyl-CoA <=> 2-Methylquinolin-4-ol. Anthraniloyl-CoA + 2 Malonyl-CoA <=> 2-Methylquinolin-4-ol + 3 CO2 + 3 CoA (R12049, EC 2.3.1.-). Catalysed by acyl carrier protein: B938_03330, acpP (B938_08175), dfnX (B938_11400).
  Indoleglycerol phosphate <=> Indole. Indoleglycerol phosphate <=> Indole + D-Glyceraldehyde 3-phosphate (R02340, EC 4.2.1.20). Catalysed by tryptophan synthase alpha chain: trpA; tryptophan synthase beta chain: B938_10745.
  L-Methionine <=> S-Adenosyl-L-methionine. Orthophosphate + Diphosphate + S-Adenosyl-L-methionine <=> ATP + L-Methionine + H2O (R00177, EC 2.5.1.6). Catalysed by S-adenosylmethionine synthetase: B938_14220.
  L-4-Hydroxyphenylglycine + L-Arginine + L-Serine <=> Nocardicin G. 5 ATP + 3 L-4-Hydroxyphenylglycine + L-Arginine + L-Serine + H2O <=> 5 AMP + 5 Diphosphate + Nocardicin G + L-4-Hydroxyphenylglycyl-L-arginine (R10880). Catalysed by MbtH protein: B938_14840.
  Fe-coproporphyrin III <=> Heme. Fe-coproporphyrin III + 2 Hydrogen peroxide <=> Heme + 2 CO2 + 4 H2O (R11522, EC 1.3.98.5). Catalysed by hydrogen peroxide-dependent heme synthase: B938_17890.
  L-Arogenate <=> L-Phenylalanine. L-Arogenate <=> L-Phenylalanine + H2O + CO2 (R00691, EC 4.2.1.51). Catalysed by prephenate dehydratase: B938_12895.
  Cadaverine => N-Hydroxycadaverine. Cadaverine + FADH2 + Oxygen <=> N-Hydroxycadaverine + FAD + H2O (R13598, EC 1.14.13.-). Catalysed by putrescine/cadaverine/1,3-diaminopropane N-hydroxylase: B938_04825.
  trans,trans-Farnesyl diphosphate <=> di-trans,poly-cis-Undecaprenyl diphosphate. trans,trans-Farnesyl diphosphate + 8 Isopentenyl diphosphate <=> di-trans,poly-cis-Undecaprenyl diphosphate + 8 Diphosphate (R06447, EC 2.5.1.31). Catalysed by undecaprenyl diphosphate synthase: B938_08495.
  trans,trans-Farnesyl diphosphate <=> all-trans-Heptaprenyl diphosphate. trans,trans-Farnesyl diphosphate + 4 Isopentenyl diphosphate <=> all-trans-Heptaprenyl diphosphate + 4 Diphosphate (R09247, EC 2.5.1.30). Catalysed by heptaprenyl diphosphate synthase component 1: B938_10805; heptaprenyl diphosphate synthase component 2: B938_10795.
  Acyl-carrier protein + Malonyl-CoA <=> Malonyl-[acyl-carrier protein]. Malonyl-CoA + Acyl-carrier protein <=> CoA + Malonyl-[acyl-carrier protein] (R01626, EC 2.3.1.39). Catalysed by [acyl-carrier-protein] S-malonyltransferase: B938_08165, ituD (B938_09410).
  Acetyl-CoA <=> Malonyl-CoA. ATP + Acetyl-CoA + HCO3- <=> ADP + Orthophosphate + Malonyl-CoA (R00742, EC 6.4.1.2). Catalysed by acetyl-CoA carboxylase, biotin carboxylase subunit: B938_09500, B938_11730; acetyl-CoA carboxylase carboxyl transferase subunit alpha: B938_13585; acetyl-CoA carboxylase carboxyl transferase subunit beta: B938_13590; acetyl-CoA carboxylase biotin carboxyl carrier protein: B938_09495, B938_11735.
  Acetaldehyde <=> Acetate. Acetaldehyde + NAD+ + H2O <=> Acetate + NADH + H+ (R00710, EC 1.2.1.3). Catalysed by aldehyde dehydrogenase (NAD+): B938_09865, B938_13770, B938_18915.
  Acetate <=> Acetyl-CoA. ATP + Acetate + CoA <=> AMP + Diphosphate + Acetyl-CoA (R00235, EC 6.2.1.1). Catalysed by acetyl-CoA synthetase: B938_13710, B938_13865.
  Propanoyl-CoA + Acetyl-CoA <=> 2-Methylacetoacetyl-CoA. Propanoyl-CoA + Acetyl-CoA <=> CoA + 2-Methylacetoacetyl-CoA (R00927, EC 2.3.1.16). Catalysed by acetyl-CoA acyltransferase: B938_15325.
  Malonyl-CoA <=> Dodecanoyl-[acyl-carrier protein]. Malonyl-CoA + Acetyl-CoA <=> Dodecanoyl-[acyl-carrier protein] (R11671). Catalysed by 3-oxoacyl-[acyl-carrier protein] reductase: B938_03350, B938_08170, fabG (B938_08670), dfnC (B938_11390), fabG (B938_13640), B938_15810; enoyl-[acyl-carrier protein] reductase I: B938_05705; [acyl-carrier-protein] S-malonyltransferase: B938_08165, ituD.
  L-Aspartate <=> Oxaloacetate. L-Aspartate + 2-Oxoglutarate <=> Oxaloacetate + L-Glutamate (R00355, EC 2.6.1.1). Catalysed by aspartate aminotransferase: B938_10605; aspartate aminotransferase: B938_04690.
  Oxaloacetate <=> Phosphoenolpyruvate. ATP + Oxaloacetate <=> ADP + Phosphoenolpyruvate + CO2 (R00341, EC 4.1.1.49). Catalysed by phosphoenolpyruvate carboxykinase (ATP): B938_14230.
  Glycerone phosphate <=> sn-Glycerol 1-phosphate. sn-Glycerol 1-phosphate + NAD+ <=> Glycerone phosphate + NADH + H+ (R05679, EC 1.1.1.261). Catalysed by glycerol-1-phosphate dehydrogenase [NAD(P)+]: B938_13345.
  sn-Glycerol 1-phosphate <=> Heptaprenylglyceryl phosphate. sn-Glycerol 1-phosphate + all-trans-Heptaprenyl diphosphate <=> Heptaprenylglyceryl phosphate + Diphosphate (R12699, EC 2.5.1.-). Catalysed by heptaprenylglyceryl phosphate synthase: B938_03250.
  Heptaprenylglycerol <=> Diacetylheptaprenylglycerol. Heptaprenylglycerol + 2 Acetyl-CoA <=> Diacetylheptaprenylglycerol + 2 CoA (R12701, EC 2.3.1.-). Catalysed by heptaprenylglycerol acetyltransferase: B938_16520.
  Glycerone phosphate <=> sn-Glycerol 1-phosphate. sn-Glycerol 1-phosphate + NADP+ <=> Glycerone phosphate + NADPH + H+ (R05680, EC 1.1.1.261). Catalysed by glycerol-1-phosphate dehydrogenase [NAD(P)+]: B938_13345.
  Pyruvate <=> Phosphoenolpyruvate. ATP + Pyruvate <=> ADP + Phosphoenolpyruvate (R00200, EC 2.7.1.40). Catalysed by pyruvate kinase: B938_13575.
  Pyruvate <=> Acetyl-CoA. Pyruvate + CoA + NAD+ <=> Acetyl-CoA + CO2 + NADH + H+ (R00209, EC 1.2.1.104). Catalysed by pyruvate dehydrogenase E1 component subunit alpha: B938_07510; pyruvate dehydrogenase E1 component subunit beta: B938_07515; dihydrolipoyl dehydrogenase: acoL, B938_07525, B938_11545; pyruvate dehydrogenase E2 component (dihydrolipoyllysine-residue acetyltransferase): B938_03995, B938_07520.
  4-Coumarate <=> 4-Hydroxystyrene. 4-Coumarate <=> 4-Hydroxystyrene + CO2 (R02952, EC 4.1.1.102). Catalysed by flavin prenyltransferase: B938_01665.
  L-Tyrosine <=> 3-(4-Hydroxyphenyl)pyruvate. L-Tyrosine + 2-Oxoglutarate <=> 3-(4-Hydroxyphenyl)pyruvate + L-Glutamate (R00734, EC 2.6.1.1, 2.6.1.9). Catalysed by aspartate aminotransferase: B938_10605; histidinol-phosphate aminotransferase: B938_10735; aspartate aminotransferase: B938_04690.
  Dimethylallyl diphosphate <=> tRNA containing 6-isopentenyladenosine. Dimethylallyl diphosphate + tRNA adenine <=> Diphosphate + tRNA containing 6-isopentenyladenosine (R01122, EC 2.5.1.75). Catalysed by tRNA dimethylallyltransferase: miaA (B938_08890).
  Dimethylallyl diphosphate <=> 1-Hydroxy-2-methyl-2-butenyl 4-diphosphate. Dimethylallyl diphosphate + 2 Oxidized ferredoxin + H2O <=> 1-Hydroxy-2-methyl-2-butenyl 4-diphosphate + 2 Reduced ferredoxin + 2 H+ (R08210, EC 1.17.7.4). Catalysed by 4-hydroxy-3-methylbut-2-en-1-yl diphosphate reductase: ispH.
  Menaquinone <=> Menaquinol. Menaquinone + H+ + NADH <=> Menaquinol + NAD+ (R02964, EC 1.6.5.2). Catalysed by NAD(P)H dehydrogenase (quinone): B938_04070; NAD(P)H dehydrogenase (quinone): B938_04435.
  Isochorismate <=> (2S,3S)-2,3-Dihydro-2,3-dihydroxybenzoate. Isochorismate + H2O <=> (2S,3S)-2,3-Dihydro-2,3-dihydroxybenzoate + Pyruvate (R03037, EC 3.3.2.1). Catalysed by bifunctional isochorismate lyase / aryl carrier protein: dhbB (B938_14850).
  (2S,3S)-2,3-Dihydro-2,3-dihydroxybenzoate <=> 2,3-Dihydroxybenzoate. (2S,3S)-2,3-Dihydro-2,3-dihydroxybenzoate + NAD+ <=> 2,3-Dihydroxybenzoate + NADH + H+ (R01505, EC 1.3.1.28). Catalysed by 2,3-dihydro-2,3-dihydroxybenzoate dehydrogenase: dhbA (B938_14865).
  2,3-Dihydroxybenzoate <=> Enterochelin. 6 ATP + 3 2,3-Dihydroxybenzoate + 3 L-Serine <=> Enterochelin + 6 AMP + 6 Diphosphate (R07644, EC 6.3.2.14). Catalysed by bifunctional isochorismate lyase / aryl carrier protein: dhbB; 2,3-dihydroxybenzoate---[aryl-carrier protein] ligase: dhbE (B938_14855).
  Phylloquinol <=> Phylloquinone. Phylloquinone + NADH + H+ <=> Phylloquinol + NAD+ (R03816, EC 1.6.5.2). Catalysed by NAD(P)H dehydrogenase (quinone): B938_04070; NAD(P)H dehydrogenase (quinone): B938_04435.
  (S)-2-Acetolactate <=> (R)-Acetoin. (S)-2-Acetolactate <=> (R)-Acetoin + CO2 (R02948, EC 4.1.1.5). Catalysed by acetolactate decarboxylase: B938_17040.
  L-Valine <=> 3-Methyl-2-oxobutanoic acid. L-Valine + H2O + NAD+ <=> 3-Methyl-2-oxobutanoic acid + Ammonia + NADH + H+ (R01434, EC 1.4.1.9). Catalysed by leucine dehydrogenase: B938_11555.
  L-Isoleucine <=> (S)-3-Methyl-2-oxopentanoic acid. L-Isoleucine + NAD+ + H2O <=> (S)-3-Methyl-2-oxopentanoic acid + Ammonia + NADH + H+ (R02196, EC 1.4.1.9). Catalysed by leucine dehydrogenase: B938_11555.
  2-Oxoglutarate <=> Succinyl-CoA. 2-Oxoglutarate + CoA + NAD+ <=> Succinyl-CoA + CO2 + NADH + H+ (R08549, EC 1.2.1.105). Catalysed by 2-oxoglutarate dehydrogenase E1 component: sucA (B938_09900); dihydrolipoyl dehydrogenase: acoL, B938_07525, B938_11545; 2-oxoglutarate dehydrogenase E2 component (dihydrolipoamide succinyltransferase): B938_09895.
  L-Glutamate <=> 2-Oxoglutarate. 2 L-Glutamate + NADP+ <=> L-Glutamine + 2-Oxoglutarate + NADPH + H+ (R00114, EC 1.4.1.13). Catalysed by glutamate synthase (NADPH) large chain: B938_09645; glutamate synthase (NADPH) small chain: gltD (B938_09640).
  L-Glutamate <=> L-Glutamyl 5-phosphate. ATP + L-Glutamate <=> ADP + L-Glutamyl 5-phosphate (R00239, EC 2.7.2.11). Catalysed by glutamate 5-kinase: B938_06710, B938_09655.
  L-Glutamate <=> N-Acetyl-L-glutamate. Acetyl-CoA + L-Glutamate <=> CoA + N-Acetyl-L-glutamate (R00259, EC 2.3.1.1). Catalysed by glutamate N-acetyltransferase / amino-acid N-acetyltransferase: argJ (B938_05430).
  N-Acetyl-L-glutamate <=> N-Acetyl-L-glutamate 5-phosphate. ATP + N-Acetyl-L-glutamate <=> ADP + N-Acetyl-L-glutamate 5-phosphate (R02649, EC 2.7.2.8). Catalysed by acetylglutamate kinase: B938_05435.
  Uroporphyrinogen I <=> Coproporphyrinogen I. Uroporphyrinogen I <=> Coproporphyrinogen I + 4 CO2 (R04972, EC 4.1.1.37). Catalysed by uroporphyrinogen decarboxylase: hemE.
  Coproporphyrinogen III <=> Coproporphyrin III. Coproporphyrinogen III + 3 Oxygen <=> Coproporphyrin III + 3 Hydrogen peroxide (R04178, EC 1.3.3.15). Catalysed by protoporphyrinogen/coproporphyrinogen III oxidase: B938_04990.
  Heme <=> Heme O. Heme + H2O + trans,trans-Farnesyl diphosphate <=> Heme O + Diphosphate (R07411, EC 2.5.1.141). Catalysed by heme o synthase: B938_04060, B938_07655.
  Heme O <=> Heme A. Heme O + H2O + 2 Acceptor <=> Heme A + 2 Reduced acceptor (R07412, EC 1.17.99.9). Catalysed by heme a synthase: B938_07650.
  Heme <=> 5-Oxo-delta-bilirubin. Heme + 5 Reduced acceptor + 4 Oxygen <=> 5-Oxo-delta-bilirubin + Fe2+ + Formaldehyde + 5 Acceptor + 4 H2O (R10468, EC 1.14.99.48). Catalysed by heme oxygenase (staphylobilin-producing): B938_03450.
  3-Phospho-D-glycerate <=> 3-Phospho-D-glyceroyl phosphate. ATP + 3-Phospho-D-glycerate <=> ADP + 3-Phospho-D-glyceroyl phosphate (R01512, EC 2.7.2.3). Catalysed by phosphoglycerate kinase: pgk (B938_16030).
  3-Phospho-D-glycerate <=> 3-Phosphonooxypyruvate. 3-Phospho-D-glycerate + NAD+ <=> 3-Phosphonooxypyruvate + NADH + H+ (R01513, EC 1.1.1.95). Catalysed by D-3-phosphoglycerate dehydrogenase / 2-oxoglutarate reductase: B938_09700, B938_10965.
  L-Serine <=> Pyruvate. L-Serine <=> Pyruvate + Ammonia (R00220, EC 4.3.1.17, 4.3.1.19). Catalysed by L-serine dehydratase: B938_08140, B938_08145; threonine dehydratase: B938_10295.
  L-Serine <=> O-Phospho-L-serine. O-Phospho-L-serine + H2O <=> L-Serine + Orthophosphate (R00582, EC 3.1.3.3). Catalysed by phosphoserine phosphatase: B938_13425.
  O-Phospho-L-serine <=> 3-Phosphonooxypyruvate. O-Phospho-L-serine + 2-Oxoglutarate <=> 3-Phosphonooxypyruvate + L-Glutamate (R04173, EC 2.6.1.52). Catalysed by phosphoserine aminotransferase: B938_04935.
  L-Cystathionine <=> L-Cysteine. L-Cystathionine + H2O <=> L-Cysteine + Ammonia + 2-Oxobutanoate (R01001, EC 4.4.1.1). Catalysed by cystathionine gamma-lyase / homocysteine desulfhydrase: B938_12585.
  L-Cystathionine <=> L-Homocysteine. L-Cystathionine + H2O <=> L-Homocysteine + Ammonia + Pyruvate (R01286, EC 4.4.1.13). Catalysed by cysteine-S-conjugate beta-lyase: B938_05810; cysteine-S-conjugate beta-lyase: B938_14590.
  L-Homocysteine <=> L-Methionine. 5-Methyltetrahydrofolate + L-Homocysteine <=> Tetrahydrofolate + L-Methionine (R00946, EC 2.1.1.13). Catalysed by methionine synthase / methylenetetrahydrofolate reductase (NADH): B938_05335.
  2-(2'-Methylthio)ethylmalic acid <=> 3-(2'-Methylthio)ethylmalic acid (R08620, EC 4.2.1.170). Catalysed by 3-isopropylmalate/(R)-2-methylmalate dehydratase large subunit: B938_13085.
  2-Oxo-5-methylthiopentanoic acid <=> Homomethionine. 2-Oxo-5-methylthiopentanoic acid + L-Amino acid <=> Homomethionine + 2-Oxo acid (R08622, EC 2.6.1.-). Catalysed by branched-chain amino acid aminotransferase: B938_01130, B938_18315.
  L-Homocysteine <=> L-Methionine. 5-Methyltetrahydropteroyltri-L-glutamate + L-Homocysteine <=> Tetrahydropteroyltri-L-glutamate + L-Methionine (R04405, EC 2.1.1.14). Catalysed by 5-methyltetrahydropteroyltriglutamate--homocysteine methyltransferase: B938_06770.
  L-Homocysteine <=> L-Methionine. S-Methyl-L-methionine + L-Homocysteine <=> 2 L-Methionine (R11063, EC 2.1.1.10). Catalysed by homocysteine S-methyltransferase: mmuM (B938_01140).
  D-Glycerate <=> 2-Phospho-D-glycerate. D-Glycerate + ATP <=> 2-Phospho-D-glycerate + ADP (R08572, EC 2.7.1.165). Catalysed by glycerate 2-kinase: B938_00070.
  2-Phospho-D-glycerate <=> Phosphoenolpyruvate. 2-Phospho-D-glycerate <=> Phosphoenolpyruvate + H2O (R00658, EC 4.2.1.11). Catalysed by enolase 1/2/3: eno (B938_16015).
  2-Phospho-D-glycerate <=> 3-Phospho-D-glycerate (R01518, EC 5.4.2.12). Catalysed by 2,3-bisphosphoglycerate-independent phosphoglycerate mutase: B938_16020.
  Ammonia <=> L-Glutamine. L-Glutamine + H2O <=> L-Glutamate + Ammonia (R00256, EC 3.5.1.2, 6.3.5.5). Catalysed by glutaminase: B938_01150, B938_07630; carbamoyl-phosphate synthase large subunit: carB; carbamoyl-phosphate synthase small subunit: B938_05445, B938_07960; phosphoribosylformylglycinamidine synthase subunit PurQ / glutaminase: B938_03185.
  L-Proline <=> (S)-1-Pyrroline-5-carboxylate. L-Proline + NAD+ <=> (S)-1-Pyrroline-5-carboxylate + NADH + H+ (R01248, EC 1.5.1.2). Catalysed by pyrroline-5-carboxylate reductase: B938_09660, B938_11335.
  L-Proline <=> (S)-1-Pyrroline-5-carboxylate. L-Proline + NADP+ <=> (S)-1-Pyrroline-5-carboxylate + NADPH + H+ (R01251, EC 1.5.1.2). Catalysed by pyrroline-5-carboxylate reductase: B938_09660, B938_11335.
  L-Proline <=> (S)-1-Pyrroline-5-carboxylate. L-Proline + Quinone <=> (S)-1-Pyrroline-5-carboxylate + Hydroquinone (R01253, EC 1.5.5.2). Catalysed by proline dehydrogenase: B938_01475, B938_15340.
  ATP + Glycerol <=> ADP + sn-Glycerol 3-phosphate (R00847, EC 2.7.1.30). Catalysed by glycerol kinase: glpK (B938_04560).
  Links Glycerol and Glycerone. Glycerol + NAD+ <=> Glycerone + NADH + H+ (R01034, EC 1.1.1.6). Catalysed by glycerol dehydrogenase: gldA (B938_02750).
  Links D-Glyceraldehyde and D-Glycerate. D-Glyceraldehyde + NAD+ + H2O <=> D-Glycerate + NADH + H+ (R01752, EC 1.2.1.3). Catalysed by aldehyde dehydrogenase (NAD+): B938_09865, B938_13770, B938_18915.
  Links Triacylglycerol and 1,2-Diacyl-sn-glycerol. Triacylglycerol + H2O <=> 1,2-Diacyl-sn-glycerol + Fatty acid (R02250, EC 3.1.1.3). Catalysed by triacylglycerol lipase: B938_01255.
  CDP-diacylglycerol <=> Phosphatidylserine. CDP-diacylglycerol + L-Serine <=> CMP + Phosphatidylserine (R01800, EC 2.7.8.8). Catalysed by CDP-diacylglycerol---serine O-phosphatidyltransferase: B938_01100.
  Phosphatidylserine <=> Phosphatidylethanolamine. Phosphatidylserine <=> Phosphatidylethanolamine + CO2 (R02055, EC 4.1.1.65). Catalysed by phosphatidylserine decarboxylase: B938_01110.
  Phosphatidate <=> CDP-diacylglycerol. CTP + Phosphatidate <=> Diphosphate + CDP-diacylglycerol (R01799, EC 2.7.7.41). Catalysed by phosphatidate cytidylyltransferase: B938_08500.

This pathway is Biosynthesis of secondary metabolites - Bacillus velezensis AS43.3.
KEGG pathway bamp01110
